Vitamin B6 metabolism in Lacticaseibacillus rhamnosus
Subsystem of Lactobacillus rhamnosus strain Lrh33 (Tjmoutinho/Lactobacillus), a genome-scale metabolic model of Lacticaseibacillus rhamnosus. It holds 6 reactions and 4 genes.
The model file names no subsystems; reactions are grouped by the subsystem or pathway that their identifiers have in BiGG, VMH, KEGG or MetaCyc, so a group may be only a fragment of its pathway.

reaction | equation | compartment | EC | gene rule | PMID
rxn01331_c: D-erythrose 4-phosphate:NAD+ oxidoreductase | H2O + NAD + D-Erythrose4-phosphate → NADH + 2 H+ + 4-Phosphoerythronate | cytosol | 1.2.1.72 | 47715_._171_._peg_._496 | -
rxn00124_c: ATP:pyridoxal 5'-phosphotransferase | ATP + Pyridoxal ⇌ ADP + Pyridoxal phosphate + H+ | cytosol | 2.7.1.35 | 47715_._171_._peg_._942 or 47715_._171_._peg_._1467 | -
rxn03446_c: O-Phospho-4-hydroxy-L-threonine phospho-lyase (adding water) | H2O + 4-(Phosphonooxy)-threonine → Phosphate + 4-Hydroxy-L-threonine | cytosol | 4.2.3.1 | 47715_._171_._peg_._1468 | -
rxn01396_c: ATP:pyridoxine 5'-phosphotransferase | ATP + Pyridoxol ⇌ ADP + H+ + Pyridoxine phosphate | cytosol | 2.7.1.-, 2.7.1.35 | 47715_._171_._peg_._942 or 47715_._171_._peg_._1467 | -
rxn01807_c: ATP:pyridoxal 5'-phosphotransferase | ATP + PM ⇌ ADP + H+ + Pyridoxamine phosphate | cytosol | 2.7.1.35 | 47715_._171_._peg_._942 or 47715_._171_._peg_._1467 | -
rxn05144_c: Pyridoxal 5-phosphate synthase | L-Glutamine + Glyceraldehyde3-phosphate + D-Ribulose5-phosphate → 3 H2O + Phosphate + Pyridoxal phosphate + L-Glutamate + H+ | cytosol | - | - | -